One subsystem of P1_B12 (Mvgnu/glyclact), a genome-scale metabolic model of an organism or community that the file does not name: 14 reactions and 13 genes.
The model file names no subsystems; reactions are grouped by the subsystem or pathway that their identifiers have in BiGG, VMH, KEGG or MetaCyc, so a group may be only a fragment of its pathway.

1. Phosphoribosylpyrophosphate synthetase, EC 2.7.6.1
   ATP + Alpha-D-Ribose 5-phosphate ⇌ AMP + H+ + 5-Phospho-alpha-D-ribose 1-diphosphate  (cytosol)
   Genes: BKBDPBAP_04424
   MetaNetX MNXR103215

2. ATP phosphoribosyltransferase, EC 2.4.2.17
   ATP + 5-Phospho-alpha-D-ribose 1-diphosphate → Diphosphate + 1-(5-Phosphoribosyl)-ATP  (cytosol)
   Genes: BKBDPBAP_02551
   Rhea 18473, 18474; KEGG R01071; MetaNetX MNXR96132

3. Phosphoribosyl-ATP pyrophosphatase, EC 3.6.1.31
   H2O + 1-(5-Phosphoribosyl)-ATP → H+ + Diphosphate + 1-(5-Phosphoribosyl)-AMP  (cytosol)
   Genes: BKBDPBAP_02544
   Rhea 22828, 22829; KEGG R04035; MetaNetX MNXR103155

4. Phosphoribosyl-AMP cyclohydrolase, EC 3.5.4.19
   H2O + 1-(5-Phosphoribosyl)-AMP → 1-(5-Phosphoribosyl)-5-[(5-phosphoribosylamino)methylideneamino]imidazole-4-carboxamide  (cytosol)
   Genes: BKBDPBAP_02544
   Rhea 20049, 20050; KEGG R04037; MetaNetX MNXR103154

5. 1-(5-phosphoribosyl)-5-[(5-phosphoribosylamino)methylideneamino)imidazole-4-carboxamide isomerase, EC 5.3.1.16
   1-(5-Phosphoribosyl)-5-[(5-phosphoribosylamino)methylideneamino]imidazole-4-carboxamide ⇌ 5-[(5-phospho-1-deoxyribulos-1-ylamino)methylideneamino]-1-(5-phosphoribosyl)imidazole-4-carboxamide  (cytosol)
   Genes: BKBDPBAP_02546
   Rhea 15469, 15470; KEGG R04640; MetaNetX MNXR103169

6. Imidazole-glycerol-3-phosphate synthase, EC 2.4.2.-, 4.1.3.-
   L-Glutamine + 5-[(5-phospho-1-deoxyribulos-1-ylamino)methylideneamino]-1-(5-phosphoribosyl)imidazole-4-carboxamide → 5-Amino-1-(5-Phospho-D-ribosyl)imidazole-4-carboxamide + D-erythro-1-(Imidazol-4-yl)glycerol 3-phosphate + L-Glutamate + H+  (cytosol)
   Genes: BKBDPBAP_02545 and BKBDPBAP_02547
   Rhea 24793, 24794; KEGG R04558; MetaNetX MNXR100811

7. Imidazoleglycerol-phosphate dehydratase, EC 4.2.1.19
   D-erythro-1-(Imidazol-4-yl)glycerol 3-phosphate → H2O + 3-(Imidazol-4-yl)-2-oxopropyl phosphate  (cytosol)
   Genes: BKBDPBAP_02548
   Rhea 11040, 11041; KEGG R03457; MetaNetX MNXR100813

8. Histidinol-phosphate transaminase, EC 2.6.1.9
   L-Glutamate + 3-(Imidazol-4-yl)-2-oxopropyl phosphate → 2-Oxoglutarate + L-Histidinol phosphate  (cytosol)
   Genes: BKBDPBAP_02549
   Rhea 23744, 23745; KEGG R03243; MetaNetX MNXR95852

9. Histidinol-phosphatase, EC 3.1.3.15
   H2O + L-Histidinol phosphate → L-Histidinol + Phosphate  (cytosol)
   Genes: BKBDPBAP_02548
   Rhea 14465, 14466; KEGG R03013; MetaNetX MNXR100642

10. Histidinol dehydrogenase, EC 1.1.1.23
   H2O + L-Histidinol + 2 Nicotinamide adenine dinucleotide → 3 H+ + L-Histidine + 2 Nicotinamide adenine dinucleotide - reduced  (cytosol)
   Genes: BKBDPBAP_02550
   Rhea 20641, 20642; KEGG R01158; MetaNetX MNXR100587

11. Histidase r, EC 4.3.1.3
   L-Histidine → Ammonium + Urocanate  (cytosol)
   Genes: BKBDPBAP_01613
   Rhea 21232, 21233; KEGG R01168; MetaNetX MNXR100639

12. Urocanase, EC 4.2.1.49
   H2O + Urocanate → 4-Imidazolone-5-propanoate  (cytosol)
   Genes: BKBDPBAP_01612
   Rhea 13101, 13102; KEGG R02914; MetaNetX MNXR105150

13. 4 Imidazolone 5 propanoate propionase
   4-Imidazolone-5-propanoate + H2O → N-Formimino-L-glutamate  (cytosol)
   Genes: BKBDPBAP_01609
   MetaNetX MNXR95027

14. N Formimino L glutamate formiminohydrolase
   H2O + N-Formimino-L-glutamate → Formamide + L-Glutamate  (cytosol)
   Genes: BKBDPBAP_01610
   MetaNetX MNXR101943

Genes: BKBDPBAP_01609, BKBDPBAP_02551, BKBDPBAP_01613, BKBDPBAP_02550, BKBDPBAP_02548, BKBDPBAP_02549, BKBDPBAP_02545, BKBDPBAP_02547, BKBDPBAP_01610, BKBDPBAP_02544, BKBDPBAP_02546, BKBDPBAP_04424, BKBDPBAP_01612

Subsystem: Histidine metabolism